EMBL GEMs Rhizobium selenitireducens ATCC BAA 1503: Nucleotide Metabolism
Organism: Rhizobium selenitireducens ATCC BAA 1503
3 reactions and 3 genes.
The model file names no subsystems; reactions are grouped by the subsystem or pathway that their identifiers have in BiGG, VMH, KEGG or MetaCyc, so a group may be only a fragment of its pathway.

- AMP + Inorganic triphosphate ⇌ ADP + Diphosphate in the cytosol. Adenylate kinase (Inorganic triphosphate) (EC 2.7.4.3), encoded by WP_028735886.1.
- ATP + Ammonium + UTP → ADP + CTP + 2 H+ + Phosphate in the cytosol. CTP synthase  NH3 (EC 6.3.4.2), encoded by WP_084638416.1.
- H+ + H2O + 5-Methylcytosine ⇌ Ammonium + Thymine in the cytosol. 5-Methylcytosine aminohydrolase (EC 3.5.4.1), encoded by WP_028736778.1.

Genes: WP_028735886.1, WP_084638416.1, WP_028736778.1